One subsystem of Gut microbiome atlas model msp_1052, a genome-scale metabolic model of Bacteroidales bacterium 52 46 (metagenomic species pangenome msp_1052): 12 reactions.
The model file names no subsystems; reactions are grouped by the subsystem or pathway that their identifiers have in BiGG, VMH, KEGG or MetaCyc, so a group may be only a fragment of its pathway.

reaction | equation | compartment | EC | gene rule | PMID
5'-deoxy-5-fluorocytidine aminohydrolase | NH3 + Doxifluridine => H2O + H+ + 5'-Deoxy-5-fluorocytidine | cytosol | 3.5.4.5 | - | -
alpha-fluoro-beta-ureidopropionic acid amidohydrolase | H2O + 2 H+ + 2-Fluoro-3-ureidopropionic acid => CO2 + NH3 + alpha-Fluoro-beta-alanine | cytosol | 3.5.1.6 | - | -
5-fluorouridine:phosphate alpha-D-ribosyltransferase | Ribose 1-phosphate + 5-FU <=> Phosphate + H+ + 5-Fluorouridine | cytosol | 2.4.2.3 | - | -
ATP:5-fluorouridine 5'-phosphotransferase | ATP + 5-Fluorouridine <=> ADP + 5-Fluorouridine monophosphate | cytosol | 2.7.1.48 | - | -
5-fluorouridine monophosphate:diphosphate | PRPP + 5-FU => PPi + 5-Fluorouridine monophosphate | cytosol | 2.4.2.10 | - | -
ATP:5-fluorodeoxyuridine 5'-phosphotransferase | ATP + Floxuridine => ADP + 5-Fluorodeoxyuridine monophosphate | cytosol | 2.7.1.21 | - | -
6-thioinosine 5'-monophosphate:diphosphate | PRPP + Mercaptopurine <=> PPi + 6-Thioinosine 5'-monophosphate | cytosol | 2.4.2.8 | - | -
6-thioinosine 5'-monophosphate:NAD+ oxidoreductase | H2O + NAD + 6-Thioinosine 5'-monophosphate <=> NADH + H+ + 6-Thioxanthine 5'-monophosphate | cytosol | 1.1.1.205 | - | -
6-methylthiopurine 5'-monophosphate ribonucleotide:diphosphate | PRPP + 6-Methylmercaptopurine => PPi + 6-Methylthioinosine-5'-monophosphate | cytosol | 2.4.2.8 | - | -
6-thioguanosine monophosphate:diphosphate | PRPP + Thioguanine <=> PPi + 6-Thioguanosine monophosphate | cytosol | 2.4.2.8 | - | -
6-thioxanthine 5'-monophosphate:L-glutamine amido-ligase | PPi + AMP + L-Glutamate + H+ + 6-Thioguanosine monophosphate => H2O + ATP + L-Glutamine + 6-Thioxanthine 5'-monophosphate | cytosol | 6.3.5.2 | - | -
SN38 glucuronide glucuronosohydrolase | H2O + SN-38G => Glucuronate + SN-38 | cytosol | 3.2.1.31 | - | -

Subsystem: Drug metabolism - other enzymes